1260222.3 (emmamglass/PATHGENN): Peptidoglycan biosynthesis
Organism: Chlamydia trachomatis IU824
5 reactions and 4 genes.
The model file names no subsystems; reactions are grouped by the subsystem or pathway that their identifiers have in BiGG, VMH, KEGG or MetaCyc, so a group may be only a fragment of its pathway.
Gene identifiers with a prefix, such as ctr:CT_757, appear to be sequence matches in KEGG and can belong to other species.

reaction | equation | compartment | EC | gene rule | PMID
Udpmurac(Oyl-L-Ala-D-Gamma-Glu-L-Lys-D-Ala-D-Ala):Undecaprenyl-Phosphate Phospho-N-Acetylmuramoyl-Pentapeptide-Transferase | Undecaprenylphosphate + UDPMurAc(oyl-L-Ala-D-gamma-Glu-L-Lys-D-Ala-D-Ala) <-> MurAc(oyl-L-Ala-D-gamma-Glu-L-Lys-D-Ala-D-Ala)-diphospho- undecaprenol + UMP | cytosol | 2.7.8.13 | ctr:CT_757 | -
Udp-N-Acetylmuramoyl-L-Alanyl-Gamma-D-Glutamyl-Meso-2,6-Diaminopimeloyl-D-Alanyl-D-Alanine:Undecaprenyl-Phosphate Phospho-N-Acetylmuramoyl-Pentapeptide-Transferase | UDP-N-acetylmuramoyl-L-alanyl-D-glutamyl-6-carboxy-L-lysyl-D-alanyl- D-alanine + Undecaprenylphosphate <-> UMP + Undecaprenyl-diphospho-N-acetylmuramoyl-L-alanyl-D-glutamyl-meso-2-6-diaminopimeloyl-D-alanyl-D-alanine | cytosol | 2.7.8.13 | ctr:CT_757 | -
Udp-N-Acetyl-D-Glucosamine:Undecaprenyl-Diphospho-N-Acetylmuramoyl-L-Alanyl-Gamma-D-Glutamyl-Meso-2,6-Diaminopimeloyl-D-Alanyl-D-Alanine 4-Beta-N-Acetylglucosaminlytransferase | Undecaprenyl-diphospho-N-acetylmuramoyl-L-alanyl-D-glutamyl-meso-2-6-diaminopimeloyl-D-alanyl-D-alanine + UDP-N-acetylglucosamine <-> Undecaprenyl-diphospho-N-acetylmuramoyl--N-acetylglucosamine-L-ala-D-glu-meso-2-6-diaminopimeloyl-D-ala-D-ala + UDP | cytosol | 2.4.1.227 | ctrd:SOTOND1_00816 | -
Udp-N-Acetyl-D-Glucosamine:N-Acetyl-Alpha-D-Muramyl(Oyl-L-Ala-Gamma-D-Glu-L-Lys-D-Ala-D-Ala)-Diphosphoundecaprenol 4-Beta-N-Acetylglucosaminlytransferase | MurAc(oyl-L-Ala-D-gamma-Glu-L-Lys-D-Ala-D-Ala)-diphospho- undecaprenol + UDP-N-acetylglucosamine <-> Undecaprenyl-diphospho-N-acetylmuramoyl-(N-acetylglucosamine)-L-alanyl-gamma-D-glutamyl-L-lysyl-D-alanyl-D-alanine + UDP | cytosol | 2.4.1.227 | ctrd:SOTOND1_00816 | -
Udp-N-Acetylmuramoyl-L-Alanyl-D-Glutamyl-L-Lysine:Alanyl-D-Alanine Ligase (Adp-Forming) | UDP-N-acetylmuramoyl-L-alanyl-D-glutamyl-L-lysine + ATP + Ala-Ala <-> UDP-N-acetylmuramoyl-L-alanyl-D-glutamyl-L-lysyl-D-alanyl-D-alanine + ADP + Phosphate + H+ | cytosol | 6.3.2.10 | net:Neut_0908 or ctg:E11023_04000 | -